Biotin metabolism in Helicobacter pylori GAM260BSi
Subsystem of AGORA2 Helicobacter pylori GAM260BSi, a genome-scale metabolic model of Helicobacter pylori GAM260BSi, version 2.01. It holds 8 reactions and 7 genes.
Reactions are grouped by the subsystem they have in other AGORA2 strains.

1. 8-amino-7-oxononanoate synthase (AOXSr), EC 2.3.1.47
   L-alanine + H+ + Pimeloyl-CoA ⇌ 8-Amino-7-oxononanoate + CO2 + CoA  (cytoplasm)

2. adenosylmethionine-8-amino-7-oxononanoate transaminase (AMAOTr), EC 2.6.1.62
   8-Amino-7-oxononanoate + S-Adenosyl-L-methionine ⇌ S-Adenosyl-4-methylthio-2-oxobutanoate + 7,8-Diaminononanoate  (cytoplasm)
   Genes: 1159046.3.179.peg

3. dethiobiotin synthase (DBTS), EC 6.3.3.3
   ATP + CO2 + 7,8-Diaminononanoate → ADP + Dethiobiotin + 3 H+ + phosphate  (cytoplasm)
   Genes: 1159046.3.676.peg

4. Biotin synthase (BTS4), EC 2.8.1.6
   S-Adenosyl-L-methionine + Dethiobiotin + Sulfur → Biotin + 5-Deoxyadenosine + H+ + L-methionine  (cytoplasm)
   Genes: 1159046.3.910.peg

5. Biotin sulfoxide reductase (BSORx), EC 1.-.-.-
   d-biotin d-sulfoxide + H+ + NADH → Biotin + H2O + NAD+  (cytoplasm)
   Genes: HMPREF1418_RS06880

6. Biotin sulfoxide reductase (BSORy), EC 1.-.-.-
   d-biotin d-sulfoxide + H+ + NADPH → Biotin + H2O + NADP+  (cytoplasm)
   Genes: HMPREF1418_RS06880

7. biotin-carboxyl-carrier-protein:carbon-dioxide ligase (ADP-forming) (BTNCLi)
   Holocarboxylase (biotin covalent bound to Lys residue of apoC) + ATP + Bicarbonate → ADP + Carboxybiotin-carboxyl-carrier protein + H+ + phosphate  (cytoplasm)
   Genes: HMPREF1418_RS07855 and unknown gene and HMPREF1418_RS07850 and unknown gene

8. Malonyl-CoA methyltransferase BioC (MALCOAMT), EC 2.1.1.197
   S-Adenosyl-L-methionine + Malonyl-CoA → S-Adenosyl-L-homocysteine + Malonyl-CoA methyl ester  (cytoplasm)
   Genes: 1159046.3.981_2.peg